Arginine and proline metabolism in Enterococcus faecalis V583
Subsystem of 226185.9 (emmamglass/PATHGENN), a genome-scale metabolic model of Enterococcus faecalis V583. It holds 24 reactions and 40 genes.
The model file names no subsystems; reactions are grouped by the subsystem or pathway that their identifiers have in BiGG, VMH, KEGG or MetaCyc, so a group may be only a fragment of its pathway.
Identifiers like efa:EF0104 are KEGG genes, often of other species, which seem to stand in for this genome's matching genes.

- L-Arginine + H2O → Citrulline + NH3 in the cytosol. ARGININE-DEIMINASE-RXN (EC 3.5.3.6), encoded by efa:EF0104.
- trans-4-Hydroxy-L-proline + NAD ⇌ 3-Hydroxy-L-1-pyrroline-5-carboxylate + NADH + 2 H+ in the cytosol. HPROa (EC 1.5.1.2), encoded by fpla:A4U99_07255 or efa:EF2424 or efa:EF0961.
- NADP + trans-4-Hydroxy-L-proline ⇌ NADPH + 2 H+ + 3-Hydroxy-L-1-pyrroline-5-carboxylate in the cytosol. L-hydroxyproline dehydrogenase (NADP) (EC 1.5.1.2), encoded by fpla:A4U99_07255 or efa:EF2424 or efa:EF0961.
- (2S,4R)-2-amino-4-hydroxypentanedioate + 2-Oxoglutarate ⇌ (2R)-2-hydroxy-4-oxopentanedioate + L-Glutamate in the cytosol. L-erythro-4-Hydroxyglutamate:2-oxoglutarate aminotransferase (EC 2.6.1.1, 2.6.1.23), encoded by pfu:PF0522.
- ATP + L-Glutamate ⇌ ADP + L-Glutamyl 5-phosphate in the cytosol. ATP-L-glutamate 5-phosphotransferase (EC 2.7.2.11), encoded by efa:EF0038.
- L-Glutamyl 5-phosphate + NADPH + H+ → L-Glutamate5-semialdehyde + NADP + Phosphate in the cytosol. Glutamate-5-Semialdehyde Dehydrogenase, Glyoxysome (EC 1.2.1.41), encoded by efd:EFD32_0037.
- Acetyl-CoA + L-Glutamate → N-Acetyl-L-glutamate + CoA + H+ in the cytosol. Amino-Acid N-Acetyltransferase (EC 2.3.1.1), encoded by dsy:DSY1415 or strc:AA958_33150.
- N-Acetylornithine + Carbamoylphosphate → N-Acetyl-L-citrulline + Phosphate + H+ in the cytosol. carbamoyl-phosphate:N2-acetyl-L-ornithine carbamoyltransferase (EC 2.1.3.9), encoded by bpj:B2904_orf2101.
- 4-Guanidinobutanamide + H2O → 4-Guanidinobutanoate + NH3 in the cytosol. 4-Guanidinobutanamide amidohydrolase (EC 3.5.1.4), encoded by efa:EF2983 or spm:spyM18_2055 or vei:Veis_0353 or efa:EF0737 or lagg:B0E33_10030.
- L-Arginine + GABA ⇌ 4-Guanidinobutanoate + Ornithine in the cytosol. L-Arginine:4-Aminobutanoate Amidinotransferase (EC 2.1.4.1), encoded by pmad:BAY61_05430.
- Ornithine + Carbamoylphosphate → Phosphate + H+ + Citrulline in the cytosol. Carbamoyl-phosphate:L-ornithine carbamoyltransferase (EC 2.1.3.3), encoded by kcr:Kcr_0501 or stq:Spith_0607 or efa:EF0105.
- Ornithine → L-Proline + NH3 in the cytosol. L-Ornithine Ammonia-Lyase (Cyclizing; L-Proline-Forming) (EC 4.3.1.12), encoded by efa:EF0616 or efa:EF0118.
- L-Proline + NADP ⇌ 1-Pyrroline-5-carboxylate + NADPH + 2 H+ in the cytosol. 1-pyrroline-5-carboxylate reductase (EC 1.5.1.2), encoded by fpla:A4U99_07255 or efa:EF2424 or efa:EF0961.
- NAD + L-Proline ⇌ NADH + 2 H+ + 1-Pyrroline-5-carboxylate in the cytosol. 1-pyrroline-5-carboxylate reductase (EC 1.5.1.2), encoded by fpla:A4U99_07255 or efa:EF2424 or efa:EF0961.
- L-Proline → D-Proline in the cytosol. Proline Racemase (EC 5.1.1.4), encoded by hdi:HDIA_0807.
- Putrescine + Acetyl-CoA → N-Acetylputrescine + CoA + H+ in the cytosol. Acetyl-Coa:Putrescine N-Acetyltransferase (EC 2.3.1.57), encoded by bcer:BCK_09865 or ccb:Clocel_2516 or mer:MMINT_12240 or psn:Pedsa_0823 or pms:KNP414_04298 or aarg:Aargi30884_21960 or vsa:VSAL_II0440 or efa:EF1086.
- Agmatine + H2O → N-Carbamoylputrescine + NH3 in the cytosol. AGMATINE-DEIMINASE-RXN (EC 3.5.3.12), encoded by efa:EF0734.
- Allophanate + H2O + 3 H+ → 2 CO2 + 2 NH3 in the cytosol. Urea-1-carboxylate amidohydrolase (EC 3.5.1.54), encoded by ndp:E2C04_14660.
- N4-Acetylaminobutanal + H2O + NAD ⇌ 4-Acetamidobutanoate + NADH + 2 H+ in the cytosol. N4-Acetylaminobutanal:NAD+ oxidoreductase (EC 1.2.1.3), encoded by sld:T261_0279 or efi:OG1RF_10198.
- 4-Aminobutanal + H2O + NADP ⇌ GABA + NADPH + 2 H+ in the cytosol. 4-Aminobutyraldehyde:NAD+ oxidoreductase (EC 1.2.1.3), encoded by sld:T261_0279 or efi:OG1RF_10198.
- H2O + NAD + 4-Aminobutanal ⇌ NADH + 2 H+ + GABA in the cytosol. 1-pyrroline dehydrogenase (EC 1.2.1.-, 1.2.1.19, 1.2.1.3), encoded by sld:T261_0279 or efi:OG1RF_10198.
- Creatinine + H2O + H+ ⇌ N-Methylhydantoin + NH3 in the cytosol. Creatinine iminohydrolase (EC 3.5.4.1, 3.5.4.21), encoded by goq:ACH46_04845 or pcaf:DSC91_001055 or ppuu:PputUW4_02333 or efa:EF0390.
- N-Methylhydantoin + 2 H2O + ATP → N-Carbamoylsarcosine + ADP + Phosphate + 2 H+ in the cytosol. N-Methylimidazolidine-2,4-dione amidohydrolase (ATP-hydrolysing) (EC 3.5.2.14), encoded by osg:BST96_03970.
- Creatinine + H2O ⇌ Creatine in the cytosol. Creatinine amidohydrolase (EC 3.5.2.10), encoded by crs:FQB35_12790.